Alanine, aspartate and glutamate metabolism in Staphylococcus capitis subsp. capitis
Subsystem of KBase model GCF_001028645.1, a genome-scale metabolic model of Staphylococcus capitis subsp. capitis. It holds 12 reactions and 11 genes.
The model file names no subsystems; reactions are grouped by the subsystem or pathway that their identifiers have in BiGG, VMH, KEGG or MetaCyc, so a group may be only a fragment of its pathway.

- 2 H2O + NAD + 1-Pyrroline-5-carboxylate <-> NADH + L-Glutamate + H+ in the cytosol. (S)-1-pyrroline-5-carboxylate:NAD+ oxidoreductase (EC 1.5.1.12), encoded by ayp1020_RS08440.
- L-Glutamine + D-fructose-6-phosphate <-> L-Glutamate + D-Glucosamine phosphate in the cytosol. L-glutamine:D-fructose-6-phosphate isomerase (deaminating) (EC 2.6.1.16), encoded by ayp1020_RS06565.
- H2O + NAD + L-Glutamate <-> NADH + NH3 + 2-Oxoglutarate + H+ in the cytosol. L-Glutamate:NAD+ oxidoreductase (deaminating) (EC 1.4.1.2, 1.4.1.3, 1.4.1.4), encoded by ayp1020_RS01110.
- 2-Oxoglutarate + L-Aspartate <-> L-Glutamate + Oxaloacetate in the cytosol. L-Aspartate:2-oxoglutarate aminotransferase (EC 2.6.1.1), encoded by ayp1020_RS05945.
- ATP + NH3 + L-Glutamate -> ADP + Phosphate + L-Glutamine + H+ in the cytosol. L-Glutamate:ammonia ligase (ADP-forming) (EC 6.3.1.2), encoded by ayp1020_RS03025.
- NADP + 2 L-Glutamate <-> NADPH + 2-Oxoglutarate + L-Glutamine + H+ in the cytosol. L-Glutamate:NADP+ oxidoreductase (transaminating) (EC 1.4.1.13), encoded by ayp1020_RS10725 and ayp1020_RS10720.
- H2O + ATP + L-Aspartate + L-Glutamine -> PPi + AMP + L-Glutamate + 2 H+ + L-Asparagine in the cytosol. L-aspartate:L-glutamine amido-ligase (AMP-forming) (EC 6.3.5.4), no gene assigned.
- L-Glutamate + H+ -> CO2 + GABA in the cytosol. L-glutamate 1-carboxy-lyase (4-aminobutanoate-forming) (EC 4.1.1.15), no gene assigned.
- H2O + L-Asparagine -> NH3 + L-Aspartate in the cytosol. L-Asparagine amidohydrolase (EC 3.5.1.1, 3.5.1.38), encoded by ayp1020_RS03840.
- ATP + L-Aspartate + Citrulline <-> PPi + AMP + 2 H+ + L-Argininosuccinate in the cytosol. L-Citrulline:L-aspartate ligase (AMP-forming) (EC 6.3.4.5), encoded by ayp1020_RS01125.
- L-Argininosuccinate <-> L-Arginine + Fumarate in the cytosol. 2-(Nomega-L-arginino)succinate arginine-lyase (fumarate-forming) (EC 4.3.2.1), encoded by ayp1020_RS01120.
- H2O + NAD + L-Alanine <-> NADH + NH3 + Pyruvate + H+ in the cytosol. L-Alanine:NAD+ oxidoreductase (deaminating) (EC 1.4.1.1), encoded by ayp1020_RS04840.